One subsystem of Results_151012_ethanol_0.25_iMM904_NADcorrected_1127_FTHFLm_g_m_n_c (tlawrence3/Tasmanian-Devil), a genome-scale metabolic model of Saccharomyces cerevisiae S288C: 4 reactions and 5 genes.
The model file names no subsystems; reactions are grouped by the subsystem or pathway that their identifiers have in BiGG, VMH, KEGG or MetaCyc, so a group may be only a fragment of its pathway.

1. Mannose 1 phosphate guanylyltransferase, EC 2.7.7.13
   GMP + D Mannose 1 phosphate -> GDP D mannose  (cytosol)
   Genes: PSA1

2. D sorbitol reductase, EC 1.1.1.19, 1.1.1.2, 1.1.1.21
   D_Glucose -> D_Sorbitol  (cytosol)
   Genes: GRE3

3. Fructose 2 6 bisphosphate 2 phosphatase, EC 3.1.3.46
   D Fructose 2 6 bisphosphate -> D Fructose 6 phosphate  (cytosol)
   Genes: FBP26

4. 6 phosphofructo 2 kinase, EC 2.7.1.105
   D Fructose 6 phosphate -> D Fructose 2 6 bisphosphate  (cytosol)
   Genes: PFK26 or PFK27

Genes: FBP26, PSA1, PFK26, PFK27, GRE3

Subsystem: Fructose and mannose metabolism